Phenylalanine metabolism in Francisella tularensis subsp. tularensis SCHU S4
Subsystem of 177416.18 (emmamglass/Bacterial_Pathogens_GENRE_Database), a genome-scale metabolic model of Francisella tularensis subsp. tularensis SCHU S4. It holds 9 reactions and 12 genes.
The model file names no subsystems; reactions are grouped by the subsystem or pathway that their identifiers have in BiGG, VMH, KEGG or MetaCyc, so a group may be only a fragment of its pathway.
Identifiers like dex:HWD60_13890 are KEGG genes, often of other species, which seem to stand in for this genome's matching genes.

- (3S)-3-Hydroxyadipyl-CoA ⇌ 5-Carboxy-2-pentenoyl-CoA + H2O in the cytosol. 2,3-Dehydroadipyl-Coa Hydratase (EC 4.2.1.17), encoded by dex:HWD60_13890.
- Acetyl-CoA + Succinyl-CoA ⇌ 3-Oxoadipyl-CoA + CoA in the cytosol. Succinyl-CoA:acetyl-CoA C-acyltransferase (EC 2.3.1.-, 2.3.1.16, 2.3.1.174), encoded by ftu:FTT_1531.
- Phenylacetyl-CoA + NADPH + O2 + H+ → 2-(1,2-Epoxy-1,2-dihydrophenyl)acetyl-CoA + H2O + NADP in the cytosol. Phenylacetyl-Coa:Oxygen Oxidoreductase (1,2-Epoxidizing) (EC 1.14.13.149), encoded by bcoh:BC6307_11075.
- Caffeoyl-CoA + S-Adenosyl-L-methionine ⇌ Feruloyl-CoA + S-Adenosyl-homocysteine + H+ in the cytosol. Caffeoyl-CoA O-methyltransferase (EC 2.1.1.104), encoded by ftq:RO31_0708 or frt:F7308_1931.
- Benzoylformate + NAD + CoA ⇌ NADH + CO2 + Benzoyl-CoA in the cytosol. Phenylglyoxylate:Nad+ Oxidoreductase (Coa Benzoylating) (EC 1.2.1.58), encoded by tak:Tharo_1291.
- L-Glutamate + Phenylpyruvate ⇌ 2-Oxoglutarate + L-Phenylalanine in the cytosol. Phenylalanine Transaminase (EC 2.6.1.1, 2.6.1.5, 2.6.1.57), encoded by ftu:FTT_0884c or ftu:FTT_1165c.
- O2 + L-Phenylalanine → H2O + CO2 + 2-Phenylacetamide in the cytosol. L-Phenylalanine:Oxygen Oxidoreductase (Decarboxylating) (EC 1.11.1.21, 1.11.1.7, 1.13.12.9), encoded by ftu:FTT_0721c.
- 2-Phenylacetamide + H2O + H+ ⇌ PACT + NH3 in the cytosol. 2-phenylacetamide amidohydrolase (EC 3.5.1.4), encoded by vei:Veis_0353 or lagg:B0E33_10030.
- Hippurate + H2O ⇌ Glycine + Benzoate in the cytosol. N-Benzoylglycine amidohydrolase (EC 3.5.1.32), encoded by bapi:BBC0122_000750.

Genes: dex:HWD60_13890, ftu:FTT_1531, bcoh:BC6307_11075, ftq:RO31_0708, frt:F7308_1931, tak:Tharo_1291, vei:Veis_0353, lagg:B0E33_10030, ftu:FTT_0721c, ftu:FTT_0884c, ftu:FTT_1165c, bapi:BBC0122_000750